One subsystem of bin17.fa_assembly.RAST.mdl (vicru93/Community-scale-metabolic-modelling-in-AD), a genome-scale metabolic model of an organism or community that the file does not name: 3 reactions and 1 gene.
The model file names no subsystems; reactions are grouped by the subsystem or pathway that their identifiers have in BiGG, VMH, KEGG or MetaCyc, so a group may be only a fragment of its pathway.

1. adenosine 3',5'-bisphosphate,sulfite:oxidized-thioredoxin oxidoreductase (3'-phosphoadenosine-5'-phosphosulfate -forming), EC 1.8.4.8
   3-phosphoadenylylsulfate + trdrd → Adenosine 3-5-bisphosphate + H+ + Sulfite + trdox  (cytosol)
   Genes: bin17.fa_assembly.RAST.CDS.957

2. 3'-Phospho-5'-adenylyl sulfate 3'-phosphohydrolase, EC 3.1.3.7
   H2O + 3-phosphoadenylylsulfate → Phosphate + APS  (cytosol)

3. Adenylylsulfate sulfohydrolase, EC 3.6.2.1
   APS + H2O → AMP + Sulfate + 2 H+  (cytosol)

Subsystem: Sulfur metabolism